Cardiolipin Biosynthesis CL(11:0/14:0/i-16:0/a-25:0) (PW185919)

Organism: Homo sapiens
Category: Metabolic

Summary
Cardiolipin (CL) is an important component of the inner mitochondrial membrane where it constitutes about 20% of the total lipid composition. It is essential for the optimal function of numerous enzymes that are involved in mitochondrial energy metabolism (Wikipedia). Cardiolipin biosynthesis occurs mainly in the mitochondria, but there also exists an alternative synthesis route for CDP-diacylglycerol that takes place in the endoplasmic reticulum. This second route may supplement this pathway. All membrane-localized enzymes are coloured dark green in the image. First, dihydroxyacetone phosphate (or glycerone phosphate) from glycolysis is used by the cytosolic enzyme glycerol-3-phosphate dehydrogenase [NAD(+)] to synthesize sn-glycerol 3-phosphate. Second, the mitochondrial outer membrane enzyme glycerol-3-phosphate acyltransferase esterifies an acyl-group to the sn-1 position of sn-glycerol 3-phosphate to form 1-acyl-sn-glycerol 3-phosphate (lysophosphatidic acid or LPA). Third, the enzyme 1-acyl-sn-glycerol-3-phosphate acyltransferase converts LPA into phosphatidic acid (PA or 1,2-diacyl-sn-glycerol 3-phosphate) by esterifying an acyl-group to the sn-2 position of the glycerol backbone. PA is then transferred to the inner mitochondrial membrane to continue cardiolipin synthesis. Fourth, magnesium-dependent phosphatidate cytidylyltransferase catalyzes the conversion of PA into CDP-diacylglycerol. Fifth, CDP-diacylglycerol--glycerol-3-phosphate 3-phosphatidyltransferase synthesizes phosphatidylglycerophosphate (PGP). Sixth, phosphatidylglycerophosphatase and protein-tyrosine phosphatase dephosphorylates PGP to form phosphatidylglycerol (PG). Last, cardiolipin synthase catalyzes the synthesis of cardiolipin by transferring a phosphatidyl group from a second CDP-diacylglycerol to PG. It requires a divalent metal cation cofactor.

Reactions among these elements
1. Dihydroxyacetone phosphate + NADH => Glycerol 3-phosphate + NAD; enzyme: Glycerol-3-phosphate dehydrogenase [NAD(+)], cytoplasmic (GPD1)

Proteins
Glycerol-3-phosphate dehydrogenase [NAD(+)], cytoplasmic (GPD1, P21695); 1-Acyl-sn-glycerol-3-phosphate acyltransferase epsilon (AGPAT5, Q9NUQ2); Phosphatidate cytidylyltransferase 2 (CDS2, O95674); CDP-diacylglycerol--glycerol-3-phosphate 3-phosphatidyltransferase, mitochondrial (PGS1, Q32NB8); Phosphatidylglycerophosphatase and protein-tyrosine phosphatase 1 (PTPMT1, Q8WUK0); Cardiolipin synthase (CRLS1, Q9UJA2); Glycerol-3-phosphate acyltransferase

Genes in the diagram
GPAM

Metabolites
CDP-DG(i-16:0/a-25:0); Coenzyme A; Cytidine monophosphate; Cytidine triphosphate; Dihydroxyacetone phosphate; Glycerol 3-phosphate; Hydrogen Ion; NAD; NADH; PG(16:0/16:0); Phosphate; Pyrophosphate; Tetradecanoyl-CoA ; Undecanoyl-CoA; Water

References
PMID 16678169, PMID 21173190, PMID 22409430, PMID 16460752